gapfilled_cpd00003_c0 (C-CoMP-STC/GEM-mit1002): Galactose metabolism
Organism: an organism or community that the file does not name
15 reactions and 6 genes.
The model file names no subsystems; reactions are grouped by the subsystem or pathway that their identifiers have in BiGG, VMH, KEGG or MetaCyc, so a group may be only a fragment of its pathway.

1. ATP:D-tagatose-6-phosphate 1-phosphotransferase, EC 2.7.1.11, 2.7.1.144, 2.7.1.56
   ATP + D-Tagatose 6-phosphate => ADP + H+ + D-Tagatose 1,6-biphosphate  (cytosol)
   Genes: 1912

2. UDPglucose 4-epimerase, EC 5.1.3.2
   UDP-glucose <=> UDP-galactose  (cytosol)
   Genes: 946

3. UDPglucose:alpha-D-galactose-1-phosphate uridylyltransferase, EC 2.7.7.12
   UDP-glucose + D-Galactose 1-phosphate <=> UDP-galactose + Glucose-1-phosphate  (cytosol)
   Genes: 181

4. N-Acetyl-D-galactosamine 6-phosphate amidohydrolase, EC 3.5.1.25
   H2O + N-Acetyl-D-galactosamine 6-phosphate <=> Acetate + D-Galactosamine 6-phosphate  (cytosol)
   Genes: 887

5. a-galactosidase (stachyose), EC 3.2.1.22
   H2O + Stachyose => Galactose + Melitose  (cytosol)
   Genes: 187

6. melibiose galactohydrolase, EC 3.2.1.22
   H2O + Melibiose <=> D-Glucose + Galactose  (cytosol)
   Genes: 187

7. ATP:D-galactose 1-phosphotransferase, EC 2.7.1.6
   ATP + Galactose => ADP + H+ + D-Galactose 1-phosphate  (cytosol)
   Genes: 182

8. UTP:alpha-D-galactose-1-phosphate uridylyltransferase, EC 2.7.7.10
   UTP + D-Galactose 1-phosphate => PPi + UDP-galactose  (cytosol)
   Genes: 181

9. ATP:D-galactose 1-phosphotransferase, EC 2.7.1.6
   ATP + alpha-D-Galactose <=> ADP + H+ + D-Galactose 1-phosphate  (cytosol)

10. galactitol:NAD+ 1-oxidoreductase, EC 1.1.1.21
   NADH + H+ + Galactose <=> NAD + Dulcose  (cytosol)

11. D-Galactose:NAD+ 1-oxidoreductase, EC 1.1.1.48
   NAD + Galactose <=> NADH + H+ + D-Galactono-1,4-lactone  (cytosol)

12. Raffinose galactohydrolase, EC 3.2.1.22
   H2O + Melitose => Sucrose + Galactose  (cytosol)
   Genes: 187

13. rxn03838, EC 3.2.1.22
   H2O + Manninotriose => Galactose + Melibiose  (cytosol)
   Genes: 187

14. Lactose 6-phosphate 6-phosphogalactohydrolase, EC 3.2.1.85
   H2O + Lactose-6-phosphate <=> beta-D-Glucose + 6-Phospho-D-galactose  (cytosol)

15. ATP:2-dehydro-3-deoxy-galactonokinase, EC 2.7.1.178, 2.7.1.58
   ATP + 2-Dehydro-3-deoxy-D-galactonate <=> ADP + H+ + 2-Dehydro-3-deoxy-D-galactonate 6-phosphate  (cytosol)

Genes: 1912, 946, 187, 181, 887, 182